77635.0 (lanl/friendlyNets): Vitamin B6 metabolism
Organism: Bifidobacterium subtile
7 reactions and 6 genes.
The model file names no subsystems; reactions are grouped by the subsystem or pathway that their identifiers have in BiGG, VMH, KEGG or MetaCyc, so a group may be only a fragment of its pathway.

1. O-Phospho-4-hydroxy-L-threonine phospho-lyase (adding water) (rxn03446_c0), EC 4.2.3.1
   4-(Phosphonooxy)-threonine + H2O -> 4-Hydroxy-L-threonine + Phosphate  (cytosol)
   Genes: QOL37376.1

2. ATP:pyridoxine 5'-phosphotransferase (rxn01396_c0), EC 2.7.1.-, 2.7.1.35
   Pyridoxol + ATP -> Pyridoxine phosphate + ADP + H+  (cytosol)
   Genes: QOL35683.1

3. ATP:pyridoxal 5'-phosphotransferase (rxn01807_c0), EC 2.7.1.35
   PM + ATP -> Pyridoxamine phosphate + ADP + H+  (cytosol)
   Genes: QOL35683.1

4. Pyridoxal 5-phosphate synthase (rxn05144_c0)
   L-Glutamine + Glyceraldehyde3-phosphate + D-Ribulose5-phosphate -> 3 H2O + Phosphate + Pyridoxal phosphate + L-Glutamate + H+  (cytosol)
   Genes: QOL36229.1 or QOL36230.1

5. pyridoxal-5'-phosphate phosphohydrolase (rxn00123_c0), EC 3.1.3.74
   Pyridoxal phosphate + H2O -> Pyridoxal + Phosphate  (cytosol)
   Genes: QOL36814.1

6. ATP:pyridoxal 5'-phosphotransferase (rxn00124_c0), EC 2.7.1.35
   ATP + Pyridoxal -> ADP + Pyridoxal phosphate + H+  (cytosol)
   Genes: QOL35683.1

7. O-Phospho-4-hydroxy-L-threonine:2-oxoglutarate aminotransferase (rxn03445_c0), EC 2.6.1.52
   2-Oxoglutarate + 4-(Phosphonooxy)-threonine <-> 2-Oxo-3-hydroxy-4-phosphobutanoate + L-Glutamate  (cytosol)
   Genes: QOL35885.1

Genes: QOL36814.1, QOL35683.1, QOL37376.1, QOL36229.1, QOL36230.1, QOL35885.1